Gut microbiome atlas model msp_1789: Glycerophospholipid metabolism
Organism: Alloprevotella tannerae (metagenomic species pangenome msp_1789)
3 reactions.
The model file names no subsystems; reactions are grouped by the subsystem or pathway that their identifiers have in BiGG, VMH, KEGG or MetaCyc, so a group may be only a fragment of its pathway.

1. sn-Glycerol-3-phosphate:NAD+ 2-oxidoreductase, EC 1.1.1.8, 1.1.1.94, 1.1.1.261
   NADH + H+ + Glycerone-phosphate → NAD + Glycerol-3-phosphate  (cytosol)

2. CDPdiacylglycerol:sn-glycerol-3-phosphate 3-phosphatidyltransferase, EC 2.7.8.5
   Glycerol-3-phosphate + CDP-diacylglycerol → CMP + Phosphatidylglycerophosphate  (cytosol)

3. CTP:phosphatidate cytidyltransferase, EC 2.7.7.41
   CTP + 1,2-diacyl-sn-glycerol 3-phosphate ⇌ PPi + CDP-diacylglycerol  (cytosol)